One subsystem of SRR9275397.asm1 (Gibbons-Lab/2021_microbiome_course_data), a genome-scale metabolic model of an organism or community that the file does not name: 10 reactions and 9 genes.
The model file names no subsystems; reactions are grouped by the subsystem or pathway that their identifiers have in BiGG, VMH, KEGG or MetaCyc, so a group may be only a fragment of its pathway.

1. Agmatine deaminase, EC 3.5.3.12
   Agmatine + H2O => N-Carbamoylputrescine + Ammonium  (cytosol)
   Genes: k141_102_21

2. N-carbamoylputrescine amidohydrolase
   N-Carbamoylputrescine + 2 H2O + H+ => Bicarbonate + Ammonium + Putrescine  (cytosol)
   Genes: k141_102_20

3. Allantoinase, EC 3.5.2.5
   Allantoin + H2O => Allantoate + H+  (cytosol)
   Genes: k141_91_111

4. Glycine cleavage system, cytosol, EC 1.4.4.2, 1.8.1.4, 2.1.2.10
   CO2 + 5,10-Methylenetetrahydrofolate + NADH + Ammonium => Glycine + NAD+ + 5,6,7,8-Tetrahydrofolate  (cytosol)
   Genes: k141_92_58

5. NADH:flavorubredoxin oxidoreductase, EC 1.7.1.14
   H+ + NADH + 2 Nitric oxide => H2O + Nitrous oxide + NAD+  (cytosol)
   Genes: k141_134_310 or (k141_134_310 and k141_69_132)

6. Nitrous oxide reductase (nadh), EC 1.7.99.6
   H+ + Nitrous oxide + NADH => H2O + Nitrogen + NAD+  (cytosol)
   Genes: k141_37_28

7. Nitrite Reductase (NADPH), EC 1.7.1.4
   5 H+ + 3 NADPH + Nitrite => 2 H2O + 3 NADP+ + Ammonium  (cytosol)
   Genes: k141_69_132

8. Ureidoglycolate hydrolase, EC 3.5.1.116, 3.5.3.19
   H2O + 2 H+ + (-)-Ureidoglycolate => CO2 + Glyoxylate + 2 Ammonium  (cytosol)

9. Glutamate dehydrogenase (NAD), EC 1.4.1.2, 1.4.1.3, 1.4.1.4
   L-Glutamate + H2O + NAD+ <=> 2-Oxoglutarate + 2 H+ + NADH + Ammonia  (cytosol)
   Genes: k141_46_18

10. L-glutamate ferredoxin oxidoreductase, EC 1.4.7.1
   2-Oxoglutarate + 2 Reduced ferredoxin + L-Glutamine + 2 H+ => 2 Oxidized ferredoxin + 2 L-Glutamate  (cytosol)
   Genes: k141_108_171

Subsystem: Nitrogen metabolism